4 hydroxyphenylacetate catabolism in Propionibacterium humerusii P08
Subsystem of EMBL GEMs Propionibacterium humerusii P08, a genome-scale metabolic model of Propionibacterium humerusii P08. It holds 8 reactions and 3 genes.
The model file names no subsystems; reactions are grouped by the subsystem or pathway that their identifiers have in BiGG, VMH, KEGG or MetaCyc, so a group may be only a fragment of its pathway.

reaction | equation | compartment | EC | gene rule | PMID
4HOXPACMOF: 4 hydroxyphenylacetate 3 monooxygenase FADH2 | FADH2 + O2 + 4-Hydroxyphenylacetate -> FAD + H2O + 3-4-Dihydroxyphenylacetate | cytosol | 1.14.14.9 | K6J76_RS00515 [WP_069181724_1] | -
DHPDO: 3 4 dihydroxyphenylacetate 2 3 dioxygenase | O2 + 3-4-Dihydroxyphenylacetate -> H+ + 2-Hydroxy-5-carboxymethylmuconate-Semialdehyde | cytosol | 1.13.11.15 | - | -
CMCMSAD: 4 carboxy 2 hydroxymuconate 6 semialdehyde dehydrogenase | H2O + NAD+ + 2-Hydroxy-5-carboxymethylmuconate-Semialdehyde -> 2 H+ + NADH + 5-Carboxymethyl-2-hydroxymuconate | cytosol | 1.2.1.60 | - | -
CMHMI: 5 carboxymethyl 2 hydroxymuconate delta isomerase | 5-Carboxymethyl-2-hydroxymuconate -> 5-Carboxy-2-oxohept-3-enedioate | cytosol | 5.3.3.10 | - | -
OPTCCL: 5 carboxy 2 oxohept 3 enedioate decarboxylation | H+ + 5-Carboxy-2-oxohept-3-enedioate -> CO2 + 2-Hydroxyhepta-2-4-dienedioate | cytosol | - | K6J76_RS04335 [WP_002526604_1] | -
2HH24DDH: 2hh24dd hydratase | H2O + 2-Hydroxyhepta-2-4-dienedioate -> 4-Hydroxy-2-ketopimelate | cytosol | - | - | -
4H2KPILY: 4h2kpi Lyase | 4-Hydroxy-2-ketopimelate -> Pyruvate + Succinic semialdehyde | cytosol | 4.1.2.52 | - | -
HPA3MO: 4 hydroxyphenylacetate 3 monooxygenase nadh | H+ + NADH + O2 + 4-Hydroxyphenylacetate -> H2O + NAD+ + 3-4-Dihydroxyphenylacetate | cytosol | 1.14.14.9 | WP_069181685.1 or K6J76_RS00515 [WP_069181724_1] | -

Genes: K6J76_RS00515, WP_069181685.1, K6J76_RS04335